De Novo Triacylglycerol Biosynthesis TG(21:0/22:0/20:0) (SMP0026458, PW027333)

Organism: Homo sapiens
Category: Metabolic

Steps:
1. NADH + Dihydroxyacetone phosphate + Hydrogen Ion => NAD + Glycerol 3-phosphate; catalysed by Glycerol-3-phosphate dehydrogenase [NAD(+)], cytoplasmic (GPD1)
2. Heneicosanoyl-CoA + Glycerol 3-phosphate => Coenzyme A + LPA(21:0/0:0); catalysed by Glycerol-3-phosphate acyltransferase 1, mitochondrial (GPAM)
3. LPA(21:0/0:0) + Docosanoyl-CoA => Coenzyme A + PA(21:0/22:0); catalysed by 1-acyl-sn-glycerol-3-phosphate acyltransferase alpha (AGPAT1)
4. Water + PA(21:0/22:0) => DG(21:0/22:0/0:0) + Phosphate; catalysed by Phosphatidate phosphatase LPIN1 (LPIN1)
5. Eicosanoyl-CoA + DG(21:0/22:0/0:0) => Coenzyme A + TG(21:0/22:0/20:0); catalysed by Diacylglycerol O-acyltransferase 1 (DGAT1)

Linked pathways:
Glycolysis via Dihydroxyacetone phosphate

Proteins:
Glycerol-3-phosphate acyltransferase 1, mitochondrial (GPAM, Q9HCL2); Glycerol-3-phosphate dehydrogenase [NAD(+)], cytoplasmic (GPD1, P21695); 1-acyl-sn-glycerol-3-phosphate acyltransferase alpha (AGPAT1, Q99943); Diacylglycerol O-acyltransferase 1 (DGAT1, O75907); Phosphatidate phosphatase LPIN1 (LPIN1, Q14693)

Metabolites:
Coenzyme A; DG(21:0/22:0/0:0); Dihydroxyacetone phosphate; Docosanoyl-CoA; Eicosanoyl-CoA; Glycerol 3-phosphate; Heneicosanoyl-CoA; Hydrogen Ion; LPA(21:0/0:0); NAD; NADH; PA(21:0/22:0); Phosphate; TG(21:0/22:0/20:0); Water

Description:
A triglyceride (TG, triacylglycerol, TAG, or triacylglyceride) is an ester derived from glycerol and three fatty acids. Triglycerides are the main constituents of body fat in humans and other animals, as well as vegetable fat. They are also present in the blood to enable the bidirectional transference of adipose fat and blood glucose from the liver, and are a major component of human skin oils. (Wikipedia) De novo biosynthesis of triglycerides is also known as the phosphatidic acid pathway, and it is mainly associated with the liver and adipose tissue. All membrane-localized enzymes are coloured dark green in the image. First, dihydroxyacetone phosphate (or glycerone phosphate) from glycolysis is used by the cytosolic enzyme glycerol-3-phosphate dehydrogenase [NAD(+)] to synthesize sn-glycerol 3-phosphate. Second, the mitochondrial outer membrane enzyme glycerol-3-phosphate acyltransferase esterifies an acyl-group to the sn-1 position of sn-glycerol 3-phosphate to form 1-acyl-sn-glycerol 3-phosphate (lysophosphatidic acid or LPA). The next three steps are localized to the endoplasmic reticulum membrane. The enzyme 1-acyl-sn-glycerol-3-phosphate acyltransferase converts LPA into phosphatidic acid (1,2-diacyl-sn-glycerol 3-phosphate) by esterifying an acyl-group to the sn-2 position of the glycerol backbone. Next, magnesium-dependent phosphatidate phosphatase catalyzes the conversion of phosphatidic acid into diacylglycerol. Last, the enzyme diacylglycerol O-acyltransferase synthesizes triacylglycerol from diacylglycerol and a fatty acyl-CoA.

References:
PMID 18238778, PMID 21873652, PMID 16214399, PMID 8944226, PMID 24549054, PMID 7772607, PMID 14702039, PMID 17974005